Path2Models BMID000000141516: Glycolysis / Gluconeogenesis
Organism: Kocuria rhizophila (strain ATCC 9341 / DSM 348 / NBRC 103217 / DC2201)
42 reactions and 75 genes.
The model assigns no subsystems; reactions are grouped by the KEGG pathway of their KEGG reaction, so a group may be only a fragment of its pathway. Arrows are two-way because the pipeline did not curate directions.

reaction | equation | compartment | EC | gene rule | PMID
MNXR2184_i: D-fructose-1,6-bisphosphate D-glyceraldehyde-3-phosphate-lyase (glycerone-phosphate-forming) | D-fructofuranose 1,6-bisphosphate(4-) <=> D-glyceraldehyde 3-phosphate + glycerone phosphate | intracellular | 4.1.2.13 | KRH_01940 or MetaCyc_GJ8F_199_MONOMER | -
MNXR2549_i: D-glyceraldehyde-3-phosphate:NAD+ oxidoreductase (phosphorylating) | H(+) + NADH(2-) + 3-phosphonato-D-glyceroyl phosphate(4-) <=> D-glyceraldehyde 3-phosphate + NAD(+) + phosphate | intracellular | 1.2.1.12, 1.2.1.13, 1.2.1.59 | KRH_12100 or KRH_19720 or MetaCyc_GJ8F_1242_MONOMER or MetaCyc_GJ8F_2025_MONOMER | -
MNXR5115_i: D-glyceraldehyde-3-phosphate aldose-ketose-isomerase | glycerone phosphate <=> D-glyceraldehyde 3-phosphate | intracellular | 5.3.1.1 | KRH_12120 or MetaCyc_GJ8F_1244_MONOMER | -
MNXR2550_i: D-glyceraldehyde-3-phosphate:NADP+ oxidoreductase (phosphorylating) | H(+) + 3-phosphonato-D-glyceroyl phosphate(4-) + NADPH <=> NADP(+) + D-glyceraldehyde 3-phosphate + phosphate | intracellular | 1.2.1.13, 1.2.1.59 | KRH_12100 or KRH_19720 | -
MNXR8399_i: D-glyceraldehyde-3-phosphate:ferredoxin oxidoreductase | 2 H(+) + 3-phospho-D-glycerate + 2 reduced ferredoxin <=> 2 oxidized ferredoxin + H2O + D-glyceraldehyde 3-phosphate | intracellular | 1.2.7.5, 1.2.7.6 | - | -
MNXR56605_i: pyruvate:ferredoxin 2-oxidoreductase (CoA-acetylating) | H(+) + CO(2) + reduced ferredoxin + acetyl-CoA(4-) <=> CoA + oxidized ferredoxin + pyruvate | intracellular | 1.2.7.-, 1.2.7.1 | KRH_03440 or KRH_03450 or KRH_03460 or KRH_10810 or KRH_14410 or KRH_17000 or KRH_21250 or KRH_21260 or KRH_21270 or KRH_21920 | -
MNXR59103_i: pyruvate:thiamin diphosphate acetaldehydetransferase (decarboxylating) | H(+) + H(+) + pyruvate + Thiamine diphosphate <=> CO(2) + 2-Hydroxyethyl-ThPP | intracellular | 1.2.4.1, 2.2.1.6, 4.1.1.1 | KRH_03440 or KRH_03450 or KRH_10810 or KRH_21250 or KRH_21260 or KRH_00190 or KRH_10210 or KRH_10220 or KRH_19450 or KRH_21370 or KRH_03460 or KRH_14410 or KRH_17000 or KRH_21270 or KRH_21920 or MetaCyc_GJ8F_1803_MONOMER or MetaCyc_GJ8F_1104_MONOMER | -
MNXR59470_i: R03270 | H(+) + [Dihydrolipoyllysine-residue acetyltransferase] S-acetyldihydrolipoyllysine + Thiamine diphosphate <=> 2-Hydroxyethyl-ThPP + Enzyme N6-(lipoyl)lysine | intracellular | 1.2.4.1 | KRH_03440 or KRH_03450 or KRH_10810 or KRH_21250 or KRH_21260 or KRH_03460 or KRH_14410 or KRH_17000 or KRH_21270 or KRH_21920 | -
MNXR60456_i: enzyme N6-(dihydrolipoyl)lysine:NAD+ oxidoreductase | H(+) + NADH(2-) + Enzyme N6-(lipoyl)lysine <=> dihydrolipoylprotein + NAD(+) | intracellular | 1.8.1.4 | KRH_14410 or KRH_17000 or KRH_21920 or KRH_09450 or KRH_14420 or KRH_03440 or KRH_03450 or KRH_03460 or KRH_10810 or KRH_21250 or KRH_21260 or KRH_21270 | -
MNXR15075_i: acetyl-CoA:enzyme N6-(dihydrolipoyl)lysine S-acetyltransferase | dihydrolipoylprotein + acetyl-CoA(4-) <=> CoA + [Dihydrolipoyllysine-residue acetyltransferase] S-acetyldihydrolipoyllysine | intracellular | 2.3.1.12 | KRH_03460 or KRH_21270 or KRH_03440 or KRH_03450 or KRH_10810 or KRH_14410 or KRH_17000 or KRH_21250 or KRH_21260 or KRH_21920 | -
MNXR657_i: Acetaldehyde:NAD+ oxidoreductase | H2O + acetaldehyde + NAD(+) <=> 2 H(+) + NADH(2-) + acetate | intracellular | 1.17.1.4, 1.2.1.18, 1.2.1.19, 1.2.1.21, 1.2.1.22, 1.2.1.24, 1.2.1.28, 1.2.1.3, 1.2.1.31, 1.2.1.32, 1.2.1.36, 1.2.1.39, 1.2.1.41, 1.2.1.46, 1.2.1.47, 1.2.1.48, 1.2.1.5, 1.2.1.69, 1.2.1.8, 1.5.1.12 | KRH_00960 or KRH_16890 or MetaCyc_GJ8F_86_MONOMER or MetaCyc_GJ8F_98_MONOMER or MetaCyc_GJ8F_225_MONOMER or MetaCyc_GJ8F_2000_MONOMER or MetaCyc_GJ8F_2220_MONOMER or MetaCyc_GJ8F_2291_MONOMER | -
MNXR453_i: Acetate:CoA ligase (AMP-forming) | diphosphate(3-) + AMP + acetyl-CoA(4-) <=> CoA + acetate + ATP | intracellular | 6.2.1.1 | KRH_01830 or KRH_04560 or MetaCyc_GJ8F_466_MONOMER | -
MNXR658_i: Acetaldehyde:NADP+ oxidoreductase | H2O + NADP(+) + acetaldehyde <=> 2 H(+) + acetate + NADPH | intracellular | 1.2.1.3, 1.2.1.4, 1.2.1.5 | KRH_00960 or KRH_16890 | -
MNXR9724_i: Acetate:CoA ligase (ADP-forming) | CoA + acetate + ATP <=> acetyl-CoA(4-) + ADP + phosphate | intracellular | 6.2.1.13 | KRH_01830 or KRH_04560 or MetaCyc_GJ8F_1464_MONOMER | -
MNXR648_i: ethanol:NAD+ oxidoreductase | H(+) + NADH(2-) + acetaldehyde <=> ethanol + NAD(+) | intracellular | 1.1.1.1, 1.1.1.6, 1.1.1.71, 1.1.1.78 | KRH_02680 or KRH_07610 or KRH_12360 or KRH_19860 | -
MNXR649_i: Ethanol:NADP+ oxidoreductase | H(+) + NADPH + acetaldehyde <=> ethanol + NADP(+) | intracellular | 1.1.1.1, 1.1.1.184, 1.1.1.191, 1.1.1.2, 1.1.1.21, 1.1.1.215, 1.1.1.263, 1.1.1.265, 1.1.1.283, 1.1.1.71, 1.1.1.72, 1.1.1.79, 1.1.1.91 | KRH_19860 or KRH_02680 or KRH_07610 or KRH_12360 or MetaCyc_GJ8F_2039_MONOMER | -
MNXR59803_i: ethanol:cytochrome c oxidoreductase | 2 H(+) + 2 ferrocytochrome c + acetaldehyde <=> 2 ferricytochrome c + ethanol | intracellular | 1.1.2.8 | KRH_02680 or KRH_07610 or KRH_12360 or KRH_19860 | -
MNXR61040_i: ethanol:cytochrome c oxidoreductase | 2 H(+) + 2 a reduced cytochrome cL + acetaldehyde <=> ethanol + 2 Cytochrome cL | intracellular | 1.1.2.7 | KRH_02680 or KRH_07610 or KRH_12360 or KRH_19860 | -
MNXR3215_i: (S)-Lactate:NAD+ oxidoreductase | H(+) + NADH(2-) + pyruvate <=> (S)-lactate + NAD(+) | intracellular | 1.1.1.27 | KRH_05010 or KRH_12300 or MetaCyc_GJ8F_511_MONOMER | -
MNXR55831_i: GTP:oxaloacetate carboxy-lyase (adding GTP;phosphoenolpyruvate-forming) | H(+) + oxaloacetate + GTP <=> CO(2) + GDP(2-) + phosphoenolpyruvate | intracellular | 4.1.1.32 | KRH_03260 or MetaCyc_GJ8F_334_MONOMER | -
MNXR57656_i: ITP:oxaloacetate carboxy-lyase (adding ITP; phosphoenolpyruvate-forming) | H(+) + CO(2) + phosphoenolpyruvate + IDP <=> ITP(3-) + oxaloacetate | intracellular | 4.1.1.32, 4.1.1.49 | KRH_03260 | -
MNXR4383_i: ATP:oxaloacetate carboxy-lyase (transphosphorylating;phosphoenolpyruvate-forming) | CO(2) + ADP + phosphoenolpyruvate <=> ATP + oxaloacetate | intracellular | 4.1.1.49 | KRH_03260 | -
MNXR4545_i: ATP:pyruvate 2-O-phosphotransferase | pyruvate + ATP <=> H(+) + ADP + phosphoenolpyruvate | intracellular | 2.7.1.40 | KRH_03360 or KRH_11850 or KRH_11260 or MetaCyc_GJ8F_344_MONOMER or MetaCyc_GJ8F_1216_MONOMER | -
MNXR1898_i: 2-phospho-D-glycerate hydro-lyase (phosphoenolpyruvate-forming) | H2O + phosphoenolpyruvate <=> 2-phospho-D-glycerate | intracellular | 4.2.1.11 | KRH_17820 or MetaCyc_GJ8F_1826_MONOMER | -
MNXR4195_i: 2-Phospho-D-glycerate 2,3-phosphomutase | 3-phospho-D-glycerate <=> 2-phospho-D-glycerate | intracellular | 5.4.2.1, 5.4.2.4 | KRH_18770 or KRH_20100 or MetaCyc_GJ8F_497_MONOMER or MetaCyc_GJ8F_2063_MONOMER or MetaCyc_GJ8F_1926_MONOMER | -
MNXR39694_i: ATP:D-fructose-6-phosphate 1-phosphotransferase | H(+) + D-fructofuranose 1,6-bisphosphate(4-) + ADP <=> ATP + beta-D-fructofuranose 6-phosphate(2-) | intracellular | 2.7.1.11 | KRH_05770 or KRH_17560 or MetaCyc_GJ8F_590_MONOMER | -
MNXR39683_i: D-Fructose-1,6-bisphosphate 1-phosphohydrolase | H2O + D-fructofuranose 1,6-bisphosphate(4-) <=> beta-D-fructofuranose 6-phosphate(2-) + phosphate | intracellular | 3.1.3.11 | KRH_17560 or KRH_05770 or MetaCyc_GJ8F_1799_MONOMER | -
MNXR35757_i: alpha-D-Glucose 6-phosphate ketol-isomerase | beta-D-fructofuranose 6-phosphate(2-) <=> alpha-D-glucose 6-phosphate(2-) | intracellular | 5.3.1.9 | KRH_12170 or MetaCyc_GJ8F_1249_MONOMER | -
MNXR34277_i: alpha-D-Glucose 1-phosphate 1,6-phosphomutase | alpha-D-glucose 6-phosphate(2-) <=> alpha-D-glucose 1-phosphate(2-) | intracellular | 5.4.2.10, 5.4.2.2, 5.4.2.5, 5.4.2.6, 5.4.2.8 | KRH_19520 or MetaCyc_GJ8F_1940_MONOMER or MetaCyc_GJ8F_2005_MONOMER | -
MNXR6501_i: alpha-D-Glucose 6-phosphate ketol-isomerase | alpha-D-glucose 6-phosphate(2-) <=> beta-D-glucose 6-phosphate(2-) | intracellular | 5.1.3.15, 5.3.1.9 | KRH_12170 or KRH_04060 | -
MNXR31472_i: D-glucose-6-phosphate aldose-ketose-isomerase | beta-D-fructofuranose 6-phosphate(2-) <=> beta-D-glucose 6-phosphate(2-) | intracellular | 5.3.1.9 | KRH_12170 or MetaCyc_GJ8F_1249_MONOMER | -
MNXR14975_i: Polyphosphate:D-glucose 6-phosphotransferase | beta-D-glucose + an oligophosphate <=> an oligophosphate + beta-D-glucose 6-phosphate(2-) | intracellular | 2.7.1.63 | KRH_10850 | -
MNXR14977_i: Polyphosphate:D-glucose 6-phosphotransferase | an oligophosphate + alpha-D-glucose <=> an oligophosphate + alpha-D-glucose 6-phosphate(2-) | intracellular | 2.7.1.63 | KRH_10850 | -
MNXR14890_i: ATP:alpha-D-glucose 6-phosphotransferase | H(+) + alpha-D-glucose 6-phosphate(2-) + ADP <=> ATP + alpha-D-glucose | intracellular | 2.7.1.1, 2.7.1.2 | KRH_10850 | -
MNXR14892_i: alpha-D-Glucose 6-phosphate phosphohydrolase | H2O + alpha-D-glucose 6-phosphate(2-) <=> phosphate + alpha-D-glucose | intracellular | 3.1.3.9 | KRH_10850 | -
MNXR18584_i: ADP:D-glucose 6-phosphotransferase | H(+) + AMP + alpha-D-glucose 6-phosphate(2-) <=> ADP + alpha-D-glucose | intracellular | 2.7.1.147 | KRH_10850 | -
MNXR6549_i: D-glucose 1-epimerase | beta-D-glucose <=> alpha-D-glucose | intracellular | 5.1.3.3 | - | -
MNXR5673_i: ATP:beta-D-glucose 6-phosphotransferase | H(+) + beta-D-glucose 6-phosphate(2-) + ADP <=> beta-D-glucose + ATP | intracellular | 2.7.1.1, 2.7.1.2 | KRH_10850 or MetaCyc_GJ8F_23_MONOMER | -
MNXR18585_i: ADP:D-glucose 6-phosphotransferase | H(+) + AMP + beta-D-glucose 6-phosphate(2-) <=> beta-D-glucose + ADP | intracellular | 2.7.1.147 | KRH_10850 | -
MNXR39702_i: ADP:D-fructose-6-phosphate 1-phosphotransferase | H(+) + AMP + D-fructofuranose 1,6-bisphosphate(4-) <=> ADP + beta-D-fructofuranose 6-phosphate(2-) | intracellular | 2.7.1.146 | KRH_05770 or KRH_17560 | -
MNXR1775_i: 3-phospho-D-glycerate 1,2-phosphomutase | H(+) + 2,3-bisphosphonato-D-glycerate(5-) <=> 3-phosphonato-D-glyceroyl phosphate(4-) | intracellular | 5.4.2.1, 5.4.2.4 | MetaCyc_GJ8F_497_MONOMER | -
MNXR4189_i: ATP:3-phospho-D-glycerate 1-phosphotransferase | 3-phosphonato-D-glyceroyl phosphate(4-) + ADP <=> 3-phospho-D-glycerate + ATP | intracellular | 2.7.2.3 | KRH_12110 or MetaCyc_GJ8F_1243_MONOMER | -